One subsystem of 55148.0 (lanl/friendlyNets), a genome-scale metabolic model of Deinococcus proteolyticus: 59 reactions and 38 genes.
The model file names no subsystems; reactions are grouped by the subsystem or pathway that their identifiers have in BiGG, VMH, KEGG or MetaCyc, so a group may be only a fragment of its pathway.

reaction | equation | compartment | EC | gene rule | PMID
XTP pyrophosphohydrolase | XTP + H2O -> XMP + PPi + 2 H+ | cytosol | 3.6.1.-, 3.6.1.19, 3.6.1.66 | ADY25204.1 | -
Xanthosine-5'-phosphate:L-glutamine amido-ligase (AMP-forming) | H2O + ATP + L-Glutamine + XMP -> PPi + AMP + L-Glutamate + 3 H+ + GMP | cytosol | 6.3.5.2 | ADY25865.1 or ADY25865.1 | -
Guanosine 5'-monophosphate phosphohydrolase | GMP + H2O -> Guanosine + Phosphate | cytosol | 3.1.3.5 | ADY25216.1 or ADY27241.1 or ADY25676.1 | -
guanosine:phosphate alpha-D-ribosyltransferase | Phosphate + Guanosine <-> Guanine + Ribose 1-phosphate | cytosol | 2.4.2.1, 2.4.2.15 | ADY26341.1 | -
GMP:diphosphate 5-phospho-alpha-D-ribosyltransferase | PRPP + Guanine -> PPi + H+ + GMP | cytosol | 2.4.2.22, 2.4.2.7, 2.4.2.8 | ADY26296.1 | -
ATP:GMP phosphotransferase | ATP + H+ + GMP <-> ADP + GDP | cytosol | 2.7.4.8 | ADY25679.1 | -
Deoxyguanosine:orthophosphate ribosyltransferase | Phosphate + Deoxyguanosine <-> Guanine + deoxyribose-1-phosphate | cytosol | 2.4.2.1, 2.4.2.4 | ADY26341.1 | -
Deoxyadenosine:orthophosphate ribosyltransferase | Deoxyadenosine + Phosphate <-> Adenine + deoxyribose-1-phosphate | cytosol | 2.4.2.1 | ADY26341.1 | -
AMP:diphosphate phospho-D-ribosyltransferase | PRPP + Adenine -> PPi + AMP + H+ | cytosol | 2.4.2.7, 2.4.2.8 | ADY26739.1 | -
Adenosine:phosphate alpha-D-ribosyltransferase | Phosphate + Adenosine <-> Adenine + Ribose 1-phosphate | cytosol | 2.4.2.1 | ADY26341.1 | -
inosine:phosphate alpha-D-ribosyltransferase | Phosphate + Inosine <-> Ribose 1-phosphate + HYXN | cytosol | 2.4.2.1, 2.4.2.15 | ADY26341.1 | -
IMP:diphosphate phospho-D-ribosyltransferase | PRPP + HYXN -> IMP + PPi + H+ | cytosol | 2.4.2.8 | ADY26296.1 | -
IMP:L-aspartate ligase (GDP-forming) | GTP + L-Aspartate + IMP -> Phosphate + GDP + 2 H+ + Adenylosuccinate | cytosol | 6.3.4.4 | ADY25240.1 | -
N6-(1,2-dicarboxyethyl)AMP AMP-lyase (fumarate-forming) | Adenylosuccinate <-> AMP + Fumarate | cytosol | 4.3.2.2 | ADY26387.1 or ADY26387.1 | -
1-(5'-Phosphoribosyl)-5-amino-4-(N-succinocarboxamide)-imidazole AMP-lyase | SAICAR <-> H+ + Fumarate + AICAR | cytosol | 4.3.2.2 | ADY26387.1 | -
1-(5'-Phosphoribosyl)-5-amino-4-imidazolecarboxamide:pyrophosphate phosphoribosyltransferase | AICAR + PPi + H+ <-> 5-Amino-4-imidazolecarboxyamide + PRPP | cytosol | 2.4.2.7 | ADY26739.1 | -
5-phosphoribosylamine:diphosphate phospho-alpha-D-ribosyltransferase (glutamate-amidating) | H2O + L-Glutamine + PRPP -> 5-Phosphoribosylamine + PPi + L-Glutamate + H+ | cytosol | 2.4.2.14 | ADY25367.1 | -
5-Phospho-D-ribosylamine:glycine ligase (ADP-forming) | ATP + Glycine + 5-Phosphoribosylamine -> ADP + Phosphate + H+ + GAR | cytosol | 6.3.4.13 | ADY25429.1 | -
10-Formyltetrahydrofolate:5'-phosphoribosylglycinamide formyltransferase | 10-Formyltetrahydrofolate + GAR <-> H+ + Tetrahydrofolate + N-Formyl-GAR | cytosol | 2.1.2.2 | ADY26229.1 | -
10-Formyltetrahydrofolate:5'-phosphoribosyl-5-amino-4-imidazolecarboxamide formyltransferase | 10-Formyltetrahydrofolate + AICAR <-> Tetrahydrofolate + FAICAR | cytosol | 2.1.2.3 | ADY25229.1 | -
IMP 1,2-hydrolase (decyclizing) | H2O + IMP <-> FAICAR | cytosol | 2.1.2.3, 3.5.4.10 | ADY25229.1 | -
5'-Phosphoribosylformylglycinamide:L-glutamine amido-ligase (ADP-forming) | H2O + ATP + L-Glutamine + N-Formyl-GAR -> ADP + Phosphate + L-Glutamate + H+ + 5'-Phosphoribosylformylglycinamidine | cytosol | 6.3.5.3 | ADY25366.1 and ADY25365.1 and ADY25364.1 | -
2-(Formamido)-N1-(5-phosphoribosyl)acetamidine cyclo-ligase (ADP-forming) | 5'-Phosphoribosylformylglycinamidine + ATP -> AIR + ADP + Phosphate + H+ | cytosol | 6.3.3.1 | ADY26298.1 | -
5-amino-1-(5-phospho-D-ribosyl)imidazole:carbon-dioxide ligase (ADP-forming) | ATP + H2CO3 + AIR -> ADP + Phosphate + H+ + 5-phosphoribosyl-5-carboxyaminoimidazole | cytosol | 6.3.4.18 | ADY27006.1 | -
5-carboxyamino-1-(5-phospho-D-ribosyl)imidazole carboxymutase | 5-phosphoribosyl-5-carboxyaminoimidazole <-> 5'-Phosphoribosyl-4-carboxy-5-aminoimidazole | cytosol | 5.4.99.18 | ADY27007.1 | -
1-(5-Phosphoribosyl)-5-amino-4-carboxyimidazole:L-aspartate ligase (ADP-forming) | 5'-Phosphoribosyl-4-carboxy-5-aminoimidazole + ATP + L-Aspartate -> SAICAR + ADP + Phosphate + H+ | cytosol | 6.3.2.6 | ADY25363.1 | -
Inosine 5'-monophosphate phosphohydrolase | H2O + IMP -> Phosphate + Inosine | cytosol | 3.1.3.5, 3.1.3.99 | ADY25676.1 or ADY27241.1 or ADY25216.1 | -
IMP:NAD+ oxidoreductase | H2O + NAD + IMP <-> NADH + H+ + XMP | cytosol | 1.1.1.205 | ADY25609.1 | -
Xanthosine 5'-phosphate phosphohydrolase | H2O + XMP -> Xanthosine + Phosphate | cytosol | 3.1.3.5 | ADY25216.1 or ADY27241.1 or ADY25676.1 | -
Xanthosine:orthophosphate ribosyltransferase | Phosphate + Xanthosine <-> XAN + Ribose 1-phosphate | cytosol | 2.4.2.-, 2.4.2.1 | ADY26341.1 | -
hypoxanthine:NAD+ oxidoreductase | H2O + NAD + HYXN <-> XAN + NADH + H+ | cytosol | 1.17.1.4 | ADY27281.1 or ADY27708.1 | -
xanthine:NAD+ oxidoreductase | H2O + NAD + XAN -> Urate + NADH + H+ | cytosol | 1.1.1.204, 1.17.1.4 | ADY27281.1 or ADY27708.1 | -
Deoxyinosine:orthophosphate ribosyltransferase | Deoxyinosine + Phosphate <-> HYXN + deoxyribose-1-phosphate | cytosol | 2.4.2.1, 2.4.2.4 | ADY26341.1 | -
guanosine-3',5'-bis(diphosphate) 3'-diphosphohydrolase | Guanosine 3',5'-bis(diphosphate) + H2O -> GDP + PPi | cytosol | 3.1.7.2 | ADY25721.1 | -
ATP:AMP phosphotransferase | ATP + AMP + H+ <-> 2 ADP | cytosol | 2.7.4.3 | ADY25585.1 | -
ATP:GDP phosphotransferase | ATP + GDP <-> ADP + GTP | cytosol | 2.7.4.6 | ADY26445.1 | -
Adenosine 5'-monophosphate phosphohydrolase | H2O + AMP -> Adenosine + Phosphate | cytosol | 3.1.3.5 | ADY25676.1 or ADY27241.1 | -
P1,P4-bis(5'-adenosyl)-tetraphosphate nucleotidebisphosphohydrolase | AppppA + H2O -> 2 ADP | cytosol | 3.6.1.41 | ADY26185.1 | -
ATP:IDP phosphotransferase | IDP + ATP <-> ADP + ITP | cytosol | 2.7.4.6 | ADY26445.1 | -
Inosine 5'-triphosphate pyrophosphohydrolase | ITP + H2O -> PPi + 2 H+ + IMP | cytosol | 3.6.1.-, 3.6.1.19, 3.6.1.8 | ADY25204.1 | -
ADPribose ribophosphohydrolase | ADPribose + H2O -> AMP + 2 H+ + ribose-5-phosphate | cytosol | 3.6.1.-, 3.6.1.13, 3.6.1.21 | ADY26649.1 or ADY25505.1 | -
2'-Deoxyadenosine 5'-diphosphate:oxidized-thioredoxin 2'-oxidoreductase | ADP + trdrd -> H2O + dADP + trdox | cytosol | 1.17.4.1 | ADY27320.1 and ADY27322.1 and ADY27321.1 | -
ATP:dAMP phosphotransferase | dAMP + ATP + H+ <-> ADP + dADP | cytosol | 2.7.4.11, 2.7.4.3 | ADY25585.1 | -
dATP:pyruvate 2-O-phosphotransferase | Pyruvate + dATP <-> Phosphoenolpyruvate + H+ + dADP | cytosol | 2.7.1.40 | ADY25183.1 | -
dGTP:pyruvate 2-O-phosphotransferase | dGTP + Pyruvate <-> dGDP + Phosphoenolpyruvate + H+ | cytosol | 2.7.1.40 | ADY25183.1 | -
ATP:(d)GMP phosphotransferase | ATP + H+ + dGMP <-> ADP + dGDP | cytosol | 2.7.4.12, 2.7.4.8 | ADY25679.1 | -
ATP:dGDP phosphotransferase | ATP + dGDP <-> ADP + dGTP | cytosol | 2.7.4.6 | ADY26445.1 | -
2'-Deoxyguanosine 5'-triphosphate diphosphohydrolase | H2O + dGTP -> PPi + 2 H+ + dGMP | cytosol | 3.6.1.-, 3.6.1.19 | ADY26013.1 | -
2'-Deoxyguanosine 5'-monophosphate phosphohydrolase | dGMP + H2O -> Deoxyguanosine + Phosphate | cytosol | 3.1.3.5 | ADY25216.1 or ADY25676.1 or ADY27241.1 | -
ATP:dADP phosphotransferase | ATP + dADP <-> ADP + dATP | cytosol | 2.7.4.6 | ADY26445.1 | -
GTP:pyruvate 2-O-phosphotransferase | Pyruvate + GTP -> GDP + Phosphoenolpyruvate + H+ | cytosol | 2.7.1.40 | ADY25183.1 | -
ATP:GTP 3'-diphosphotransferase | ATP + GTP -> Guanosine 5'-triphosphate,3'-diphosphate + AMP + 2 H+ | cytosol | 2.7.6.5 | ADY25721.1 | -
GTP phosphohydrolase (vesicle-releasing) | H2O + GTP -> Phosphate + GDP + H+ | cytosol | 3.6.1.15, 3.6.1.5, 3.6.5.1 | ADY27264.1 | -
2'-Deoxyadenosine 5'-monophosphate phosphohydrolase | H2O + dAMP -> Phosphate + Deoxyadenosine | cytosol | 3.1.3.5 | ADY25216.1 or ADY27241.1 or ADY25676.1 | -
GTP diphosphohydrolase (diphosphate-forming) | H2O + GTP -> PPi + 2 H+ + GMP | cytosol | 3.6.1.19, 3.6.1.8 | ADY26013.1 | -
2'-Deoxyguanosine 5'-diphosphate:oxidized-thioredoxin 2'-oxidoreductase | GDP + trdrd -> H2O + dGDP + trdox | cytosol | 1.17.4.1 | (ADY27320.1 and ADY27322.1 and ADY27321.1) or ADY25594.1 | -
ATP diphosphohydrolase (diphosphate-forming) | H2O + ATP -> PPi + AMP + 2 H+ | cytosol | 3.6.1.8 | ADY26013.1 | -
2'-Deoxyinosine-5'-triphosphate pyrophosphohydrolase | dITP + H2O -> dIMP + PPi + 2 H+ | cytosol | 3.6.1.-, 3.6.1.19 | ADY25204.1 | -
rxn04457 | 5-Hydroxy-2-oxo-4-ureido-2,5-dihydro-1H-imidazole-5-carboxylate -> (R)-Allantoin + CO2 | cytosol | - | - | -

Subsystem: Purine metabolism